Achromobacter xylosoxidans GCA_001299235.1 (cristalzucsd/Achromobacter_xylosoxidans): genome-scale metabolic model of Achromobacter xylosoxidans
File GCA_001299235.mat in the GitHub repository cristalzucsd/Achromobacter_xylosoxidans.

The model has 2106 reactions, 1760 metabolites and 1160 genes. Metabolites by compartment: cytoplasm 1004, periplasm 394, extracellular 362.
The model file names no subsystems; reactions are grouped by the subsystem or pathway that their identifiers have in BiGG, VMH, KEGG or MetaCyc, so a group may be only a fragment of its pathway.

Subsystems (reactions, genes):
- Exchange and demand reactions: 356, 0
- Transport, Inner Membrane: 249, 215
- Cofactor and Prosthetic Group Biosynthesis: 189, 153
- Alternate Carbon Metabolism: 165, 145
- Glycerophospholipid metabolism: 159, 31
- Nucleotide Salvage Pathway: 125, 58
- Cell Envelope Biosynthesis: 113, 65
- Transport, Outer Membrane Porin: 92, 38
- Inorganic Ion Transport and Metabolism: 78, 52
- Membrane Lipid Metabolism: 43, 40
- Transport: 40, 3
- Lipopolysaccharide Biosynthesis / Recycling: 39, 32
- Arginine and proline metabolism: 35, 32
- Murein Recycling: 32, 24
- Oxidative Phosphorylation: 30, 71
- Transport, Outer Membrane: 30, 14
- Purine and Pyrimidine Biosynthesis: 27, 22
- Tyrosine, Tryptophan, and Phenylalanine Metabolism: 22, 41
- Glycolysis / Gluconeogenesis: 19, 24
- Threonine and Lysine Metabolism: 19, 23
- Reactions with no subsystem: 19, 9
- Glycine and Serine Metabolism: 18, 31
- Methionine Metabolism: 18, 21
- Valine, leucine, and isoleucine metabolism: 16, 20
- Nitrogen metabolism: 16, 16
- Histidine metabolism: 14, 18
- Murein Biosynthesis: 14, 11
- Cysteine Metabolism: 13, 33
- Pentose phosphate pathway: 11, 11
- Pyruvate metabolism: 10, 12
- Citric Acid Cycle: 9, 22
- Alanine and Aspartate Metabolism: 9, 8
- Anaplerotic Reactions: 8, 9
- Folate Metabolism: 8, 17
- Metabolite Repair: 8, 2
- Methylglyoxal Metabolism: 6, 7
- Glutamate metabolism: 6, 12
- Intracellular demand: 6, 0
- Glyoxylate Metabolism: 5, 5
- Tyrosine metabolism: 4, 4
- Amino Acid Metabolism: 4, 0
- Valine, leucine and isoleucine degradation: 3, 7
- ROS Detoxification: 2, 6
- Alternate Carbon: 2, 1
- Biomass and maintenance functions: 2, 2
- Butanoate metabolism: 1, 2
- Nucleotides and nucleic acids: 1, 1
- Glycine, serine and threonine metabolism: 1, 1
- Alternate Carbon and Nitrogen source, Amines and Polyamines Metabolism: 1, 1
- Sulfite metabolism: 1, 1
- Other Amino Acid Metabolism: 1, 3
- Selenoamino acid metabolism: 1, 1
- Cofactor and Prosthetic Group Metabolism: 1, 7
- Iron uptake and metabolism: 1, 1
- Benzoate degradation: 1, 9
- Glutathione metabolism: 1, 1
- Terpenoid backbone biosynthesis: 1, 1
- Riboflavin metabolism: 1, 1

Biomass reaction E. coli biomass objective function (iML1515) - core - with 75.37 GAM estimate: 0.000714625 10-Formyltetrahydrofolate [cytoplasm] + 0.000714625 Pyridoxal 5'-phosphate [cytoplasm] + 0.000492846 Two disacharide linked murein units, tripeptide crosslinked tetrapeptide (A2pm->D-ala) (middle of chain) [periplasm] + 0.192098 L-Threonine [cytoplasm] + 0.000714625 Reduced glutathione [cytoplasm] + 0.000714625 Thiamine diphosphate [cytoplasm] + 0.000255337 Nickel [cytoplasm] + 0.000546247 Manganese [cytoplasm] + 2.24322e-05 Molybdopterin guanine dinucleotide [cytoplasm] + 0.000714625 Siroheme [cytoplasm] + 0.279582 L-Serine [cytoplasm] + 0.176177 CTP [cytoplasm] + 0.000894083 Acetyl-CoA [cytoplasm] + 0.237993 L-Arginine [cytoplasm] + 0.315858 L-Aspartate [cytoplasm] + 0.00109567 Two linked disacharide tripeptide murein units (uncrosslinked, middle of chain) [periplasm] + 0.000714625 5-Methyltetrahydrofolate [cytoplasm] + 0.00586762 Nicotinamide adenine dinucleotide [cytoplasm] + 0.00685773 Magnesium [cytoplasm] + 0.438244 L-Methionine [cytoplasm] + 0.010287 Ammonium [cytoplasm] + 0.000714625 Chorismate [cytoplasm] + 0.000269566 Zinc [cytoplasm] + 0.000714625 Ubiquinol-8 [cytoplasm] + 0.550902 L-Tyrosine [cytoplasm] + 0.0116256 L-Cysteine [cytoplasm] + 0.000714625 S-Adenosyl-L-methionine [cytoplasm] + 0.280834 L-Tryptophan [cytoplasm] + 0.111063 L-Lysine [cytoplasm] + 75.4606 ATP [cytoplasm] + 0.000714625 5,6,7,8-Tetrahydrofolate [cytoplasm] + 0.0197853 DTTP [cytoplasm] + 0.126409 Phosphatidylethanolamine (dihexadecanoyl, n-C16:0) [periplasm] + 0.0303372 Phosphatidylglycerol (dihexadecanoyl, n-C16:0) [periplasm] + 0.302691 Glycogen [cytoplasm] + 0.0417704 DCTP [cytoplasm] + 0.00842653 Cardiolipin (tetrahexadecanoyl, n-C16:0) [periplasm] + 0.000282021 Cardiolipin (tetraoctadec-11-enoyl, n-C18:1) [periplasm] + 0.00423127 Phosphatidylethanolamine (dioctadec-11-enoyl, n-C18:1) [periplasm] + 1.97629e-05 Co2+ [cytoplasm] + 0.0834495 UTP [cytoplasm] + 0.154303 Potassium [cytoplasm] + 0.00530832 Fe2+ [cytoplasm] + 0.0197611 DATP [cytoplasm] + 0.00143246 Nicotinamide adenine dinucleotide phosphate [cytoplasm] + 0.169985 L-Glutamate [cytoplasm] + 0.385286 L-Isoleucine [cytoplasm] + 0.000714625 Heme O [cytoplasm] + 0.00438347 Two linked disacharide tetrapeptide murein units (uncrosslinked, middle of chain) [periplasm] + 0.0839953 L-Glutamine [cytoplasm] + 0.00101551 Phosphatidylglycerol (dioctadec-11-enoyl, n-C18:1) [periplasm] + 0.00617235 Iron (Fe3+) [cytoplasm] + 2.24322e-05 Molybdopterin cytosine dinucleotide [cytoplasm] + 0.166992 L-Alanine [cytoplasm] + 0.537977 L-Phenylalanine [cytoplasm] + 0.000714625 5,10-Methylenetetrahydrofolate [cytoplasm] + 0.000560476 Copper [cytoplasm] + 0.000176253 Undecaprenyl diphosphate [cytoplasm] + 0.0152015 KDO(2)-lipid IV(A) [extracellular] + 70.457 H2O [cytoplasm] + 0.00411464 Calcium [cytoplasm] + 0.0813022 Glycine [cytoplasm] + 9.93425e-05 Malonyl CoA [cytoplasm] + 0.00443805 Two disacharide linked murein units, tetrapeptide corsslinked tetrapeptide (A2pm->D-ala) (middle of chain) [periplasm] + 0.00411464 Chloride [cytoplasm] + 0.00802618 Phosphatidylethanolamine (dihexadec-9enoyl, n-C16:1) [periplasm] + 0.00822014 L-Histidine [cytoplasm] + 2.05534e-05 [2Fe-2S] iron-sulfur cluster [cytoplasm] + 0.000714625 Riboflavin [cytoplasm] + 0.00192628 Phosphatidylglycerol (dihexadec-9-enoyl, n-C16:1) [periplasm] + 0.00342926 Sulfate [cytoplasm] + 0.106617 Putrescine [cytoplasm] + 0.17603 GTP [cytoplasm] + 6.4092e-06 Biotin [cytoplasm] + 0.000714625 Protoheme [cytoplasm] + 0.00107354 Nicotinamide adenine dinucleotide phosphate - reduced [cytoplasm] + 0.241178 L-Valine [cytoplasm] + 0.319096 L-Proline [cytoplasm] + 5.53361e-06 Molybdate [cytoplasm] + 0.000205534 [4Fe-4S] iron-sulfur cluster [cytoplasm] + 0.000144207 Nicotinamide adenine dinucleotide - reduced [cytoplasm] + 0.00184585 Coenzyme A [cytoplasm] + 0.192098 L-Asparagine [cytoplasm] + 0.315858 L-Leucine [cytoplasm] + 0.00054824 Three disacharide linked murein units (tetrapeptide crosslinked tetrapeptide (A2pm->D-ala) & tetrapeptide corsslinked tetrapeptide (A2pm->D-ala)) (middle of chain) [periplasm] + 0.0417354 DGTP [cytoplasm] + 0.000714625 Flavin adenine dinucleotide oxidized [cytoplasm] + 0.000314051 Succinyl-CoA [cytoplasm] + 0.000535079 Cardiolipin (tetrahexadec-9-enoyl, n-C16:1) [periplasm] => 75.3772 H+ [cytoplasm] + 75.3772 ADP [cytoplasm] + 75.3741 Phosphate [cytoplasm] + 0.642056 Diphosphate [cytoplasm]

Biomass reaction E. coli biomass objective function (iML1515) - WT - with 75.37 GAM estimate: 0.000223 10-Formyltetrahydrofolate [cytoplasm] + 0.000223 Pyridoxal 5'-phosphate [cytoplasm] + 0.000605 Two disacharide linked murein units, tripeptide crosslinked tetrapeptide (A2pm->D-ala) (middle of chain) [periplasm] + 0.246506 L-Threonine [cytoplasm] + 0.000223 Adenosylcobalamin [cytoplasm] + 0.000223 Reduced glutathione [cytoplasm] + 0.000223 Thiamine diphosphate [cytoplasm] + 0.000307 Nickel [cytoplasm] + 0.000658 Manganese [cytoplasm] + 7e-06 Molybdopterin guanine dinucleotide [cytoplasm] + 0.000223 Siroheme [cytoplasm] + 0.209684 L-Serine [cytoplasm] + 0.129799 CTP [cytoplasm] + 0.000279 Acetyl-CoA [cytoplasm] + 0.28742 L-Arginine [cytoplasm] + 0.234232 L-Aspartate [cytoplasm] + 0.001345 Two linked disacharide tripeptide murein units (uncrosslinked, middle of chain) [periplasm] + 0.000223 5-Methyltetrahydrofolate [cytoplasm] + 0.001787 Nicotinamide adenine dinucleotide [cytoplasm] + 0.008253 Magnesium [cytoplasm] + 0.149336 L-Methionine [cytoplasm] + 0.012379 Ammonium [cytoplasm] + 0.000223 Chorismate [cytoplasm] + 0.000324 Zinc [cytoplasm] + 0.000223 Ubiquinol-8 [cytoplasm] + 0.133993 L-Tyrosine [cytoplasm] + 0.088988 L-Cysteine [cytoplasm] + 0.000223 S-Adenosyl-L-methionine [cytoplasm] + 0.055234 L-Tryptophan [cytoplasm] + 0.333448 L-Lysine [cytoplasm] + 75.5522 ATP [cytoplasm] + 0.000223 5,6,7,8-Tetrahydrofolate [cytoplasm] + 0.024805 DTTP [cytoplasm] + 0.044164 Phosphatidylethanolamine (dihexadecanoyl, n-C16:0) [periplasm] + 0.010599 Phosphatidylglycerol (dihexadecanoyl, n-C16:0) [periplasm] + 0.154187 Glycogen [cytoplasm] + 0.025612 DCTP [cytoplasm] + 0.002944 Cardiolipin (tetrahexadecanoyl, n-C16:0) [periplasm] + 0.00118 Cardiolipin (tetraoctadec-11-enoyl, n-C18:1) [periplasm] + 0.008151 Core oligosaccharide lipid A [extracellular] + 0.017704 Phosphatidylethanolamine (dioctadec-11-enoyl, n-C18:1) [periplasm] + 2.4e-05 Co2+ [cytoplasm] + 0.140101 UTP [cytoplasm] + 0.18569 Potassium [cytoplasm] + 0.006388 Fe2+ [cytoplasm] + 0.024805 DATP [cytoplasm] + 0.000112 Nicotinamide adenine dinucleotide phosphate [cytoplasm] + 0.255712 L-Glutamate [cytoplasm] + 0.006744 Spermidine [cytoplasm] + 0.282306 L-Isoleucine [cytoplasm] + 0.000223 Heme O [cytoplasm] + 0.005381 Two linked disacharide tetrapeptide murein units (uncrosslinked, middle of chain) [periplasm] + 0.255712 L-Glutamine [cytoplasm] + 0.004249 Phosphatidylglycerol (dioctadec-11-enoyl, n-C18:1) [periplasm] + 0.007428 Iron (Fe3+) [cytoplasm] + 7e-06 Molybdopterin cytosine dinucleotide [cytoplasm] + 0.499149 L-Alanine [cytoplasm] + 0.180021 L-Phenylalanine [cytoplasm] + 0.000223 5,10-Methylenetetrahydrofolate [cytoplasm] + 0.000223 2-Demethylmenaquinol 8 [cytoplasm] + 0.000674 Copper [cytoplasm] + 3e-06 Lipoate (protein bound) [cytoplasm] + 5.5e-05 Undecaprenyl diphosphate [cytoplasm] + 70.0288 H2O [cytoplasm] + 0.004952 Calcium [cytoplasm] + 0.595297 Glycine [cytoplasm] + 3.1e-05 Malonyl CoA [cytoplasm] + 0.005448 Two disacharide linked murein units, tetrapeptide corsslinked tetrapeptide (A2pm->D-ala) (middle of chain) [periplasm] + 0.000223 Menaquinol 8 [cytoplasm] + 0.004952 Chloride [cytoplasm] + 0.03435 Phosphatidylethanolamine (dihexadec-9enoyl, n-C16:1) [periplasm] + 0.092056 L-Histidine [cytoplasm] + 2.5e-05 [2Fe-2S] iron-sulfur cluster [cytoplasm] + 0.000223 Riboflavin [cytoplasm] + 0.008244 Phosphatidylglycerol (dihexadec-9-enoyl, n-C16:1) [periplasm] + 0.004126 Sulfate [cytoplasm] + 0.03327 Putrescine [cytoplasm] + 0.209121 GTP [cytoplasm] + 2e-06 Biotin [cytoplasm] + 0.000223 Protoheme [cytoplasm] + 0.000335 Nicotinamide adenine dinucleotide phosphate - reduced [cytoplasm] + 0.411184 L-Valine [cytoplasm] + 0.214798 L-Proline [cytoplasm] + 7e-06 Molybdate [cytoplasm] + 0.000248 [4Fe-4S] iron-sulfur cluster [cytoplasm] + 4.5e-05 Nicotinamide adenine dinucleotide - reduced [cytoplasm] + 0.000168 Coenzyme A [cytoplasm] + 0.234232 L-Asparagine [cytoplasm] + 0.437778 L-Leucine [cytoplasm] + 0.000223 Enterochelin [cytoplasm] + 0.000673 Three disacharide linked murein units (tetrapeptide crosslinked tetrapeptide (A2pm->D-ala) & tetrapeptide corsslinked tetrapeptide (A2pm->D-ala)) (middle of chain) [periplasm] + 0.025612 DGTP [cytoplasm] + 0.000223 Flavin adenine dinucleotide oxidized [cytoplasm] + 9.8e-05 Succinyl-CoA [cytoplasm] + 0.00229 Cardiolipin (tetrahexadec-9-enoyl, n-C16:1) [periplasm] => 75.3772 H+ [cytoplasm] + 75.3772 ADP [cytoplasm] + 75.3732 Phosphate [cytoplasm] + 0.749831 Diphosphate [cytoplasm]